1307428.4 (emmamglass/Bacterial_Pathogens_GENRE_Database): Purine metabolism
Organism: Fusobacterium nucleatum subsp. nucleatum ChDC F316
62 reactions and 77 genes.
The model file names no subsystems; reactions are grouped by the subsystem or pathway that their identifiers have in BiGG, VMH, KEGG or MetaCyc, so a group may be only a fragment of its pathway.
Gene identifiers with a prefix, such as fnu:FN0705, appear to be sequence matches in KEGG and can belong to other species.

- PPi => dATP in the cytosol. Deoxyadenosine 5'-Triphosphate:Dna Deoxynucleotidyltransferase (Dna-Directed) (EC 2.7.7.7), encoded by fnu:FN0705 or aaxa:NCTC10138_00417 or fnu:FN1576 or fnu:FN0917 or fnu:FN1830 or cau:Caur_1621 or cts:Ctha_0031 or fnu:FN0536 or fnu:FN0281 or fnu:FN0617 or fva:FV113G1_23770 or fnu:FN1383 or dav:DESACE_03905 or got:AXE85_05415.
- Phosphoenolpyruvate + H+ + dADP <=> Pyruvate + dATP in the cytosol. dATP:pyruvate 2-O-phosphotransferase (EC 2.7.1.40), encoded by fnu:FN1765.
- GDP + Phosphoenolpyruvate + H+ <=> Pyruvate + GTP in the cytosol. GTP:pyruvate 2-O-phosphotransferase (EC 2.7.1.40), encoded by fnu:FN1765.
- Phosphoenolpyruvate + H+ + dGDP <=> Pyruvate + dGTP in the cytosol. dATP:pyruvate O2-phosphotransferase (EC 2.7.1.40), encoded by fnu:FN1765.
- H2O + dGTP => dGMP + PPi + 2 H+ in the cytosol. 2'-Deoxyguanosine 5'-triphosphate diphosphohydrolase (EC 3.6.1.-, 3.6.1.19), encoded by cst:CLOST_0588 or ntr:B0W44_04475.
- ATP + H+ + dGMP <=> ADP + dGDP in the cytosol. Dgmp Phosphotransferase (EC 2.7.4.12, 2.7.4.8), encoded by fnu:FN2033.
- GDP + trdrd <=> dGDP + H2O + trdox in the cytosol. 2'-Deoxyguanosine 5'-diphosphate:oxidized-thioredoxin (EC 1.17.4.1), encoded by psor:RSJ16_14285 or fne:FSDG_01388 or fnu:FN0102.
- ADP + trdrd <=> dADP + H2O + trdox in the cytosol. 2'-Deoxyadenosine 5'-diphosphate:oxidized-thioredoxin (EC 1.17.4.1), encoded by psor:RSJ16_14285 or fne:FSDG_01388 or fnu:FN0102.
- dAMP + ATP + H+ <=> ADP + dADP in the cytosol. Atp:Damp Phosphotransferase (EC 2.7.4.11, 2.7.4.3), encoded by fnt:HMPREF0405_00482.
- H2O + dGTP <=> Deoxyguanosine + H+ + Triphosphate in the cytosol. dGTP triphosphohydrolase (EC 3.1.5.1), encoded by acta:C1701_22355 or lvs:LOKVESSMR4R_01654.
- PPi => dGTP in the cytosol. Deoxyguanosine 5'-Triphosphate:Dna Deoxynucleotidyltransferase (Dna-Directed) (EC 2.7.7.7), encoded by fnu:FN0705 or aaxa:NCTC10138_00417 or fnu:FN1576 or fnu:FN0917 or fnu:FN1830 or cau:Caur_1621 or cts:Ctha_0031 or fnu:FN0536 or fnu:FN0281 or fnu:FN0617 or fva:FV113G1_23770 or fnu:FN1383 or dav:DESACE_03905 or got:AXE85_05415.
- H2O + ATP => ADP + Phosphate + H+ in the cytosol. 3.6.4.9-RXN (EC 3.6.1.15, 3.6.1.3, 3.6.1.5), encoded by saf:SULAZ_1426 or mana:MAMMFC1_02834 or mhw:ACT01_02145 or elm:ELI_2452 or cfm:BJL90_02685 or fnu:FN0245.
- HYXN + PRPP => IMP + PPi + H+ in the cytosol. Hypoxanthine Phosphoribosyltransferase (EC 2.4.2.8), encoded by fnu:FN0288.
- H2O + NAD + IMP <=> NADH + H+ + XMP in the cytosol. IMP dehydrogenase (EC 1.1.1.205), encoded by fnu:FN1231.
- XMP + ATP + NH3 => GMP + PPi + AMP + 3 H+ in the cytosol. Gmp Synthetase (EC 6.3.4.1, 6.3.5.2), encoded by fnu:FN1444.
- ATP + H+ + GMP <=> ADP + GDP in the cytosol. Guanylate Kinase (EC 2.7.4.8), encoded by fnu:FN2033.
- H2O + ATP + L-Glutamine + XMP => PPi + AMP + L-Glutamate + 3 H+ + GMP in the cytosol. GMP synthase (EC 6.3.5.2), encoded by fnu:FN1444.
- GTP + L-Aspartate + IMP => Phosphate + GDP + 2 H+ + Adenylosuccinate in the cytosol. ADENYLOSUCCINATE-SYNTHASE-RXN (EC 6.3.4.4), encoded by fnu:FN1605.
- Adenylosuccinate <=> AMP + Fumarate in the cytosol. 6-N-(1,2-dicarboxyethyl)AMP AMP-lyase (EC 4.3.2.2), encoded by fnu:FN0368.
- SAICAR <=> Fumarate + AICAR in the cytosol. 6-N-(1,2-Dicarboxyethyl)Amp Amp-Lyase (EC 4.3.2.2), encoded by fnu:FN0368.
- 10-Formyltetrahydrofolate + AICAR <=> FAICAR + Tetrahydrofolate in the cytosol. 10-Formyltetrahydrofolate:5'-phosphoribosyl-5-amino-4- (EC 2.1.2.3), encoded by fnu:FN0982.
- 10-Formyltetrahydrofolate + GAR <=> H+ + Tetrahydrofolate + N-Formyl-GAR in the cytosol. Phosphoribosylglycinamide Formyltransferase (EC 2.1.2.2), encoded by fnu:FN0985.
- N-Formyl-GAR + H2O + ATP + L-Glutamine => 5'-Phosphoribosylformylglycinamidine + ADP + Phosphate + L-Glutamate + H+ in the cytosol. Phosphoribosylformylglycinamidine Synthase (EC 6.3.5.3), encoded by fnu:FN0990.
- ATP + 5'-Phosphoribosylformylglycinamidine <=> ADP + Phosphate + H+ + AIR in the cytosol. Phosphoribosylformylglycinamidine Cyclo-Ligase (EC 6.3.3.1), encoded by fhw:RN87_07820.
- FAICAR => H2O + IMP in the cytosol. IMP 1,2-hydrolase (decyclizing) (EC 2.1.2.3, 3.5.4.10), encoded by fnu:FN0982.
- PRPP + Guanine => PPi + H+ + GMP in the cytosol. Diphosphate 5-Phospho-Alpha-D-Ribosyltransferase (EC 2.4.2.22, 2.4.2.7, 2.4.2.8), encoded by fnu:FN0288 or syf:Synpcc7942_2454 or fnu:FN2073 or fnu:FN1483.
- XAN + PRPP => PPi + H+ + XMP in the cytosol. Xmp:Pyrophosphate Phosphoribosyltransferase (EC 2.4.2.22, 2.4.2.8), encoded by fnu:FN0288.
- dITP + H2O => dIMP + PPi + 2 H+ in the cytosol. 2'-Deoxyinosine-5'-triphosphate pyrophosphohydrolase (EC 3.6.1.-, 3.6.1.19), encoded by cst:CLOST_0588 or ntr:B0W44_04475.
- XTP + H2O => PPi + 2 H+ + XMP in the cytosol. XTP pyrophosphohydrolase (EC 3.6.1.-, 3.6.1.19, 3.6.1.66), encoded by cst:CLOST_0588 or ntr:B0W44_04475.
- H2O + GTP => PPi + 2 H+ + GMP in the cytosol. GTP diphosphohydrolase (diphosphate-forming) (EC 3.6.1.19, 3.6.1.8), encoded by cst:CLOST_0588 or ntr:B0W44_04475.
- ITP + H2O => PPi + 2 H+ + IMP in the cytosol. Inosine 5'-triphosphate pyrophosphohydrolase (EC 3.6.1.-, 3.6.1.19, 3.6.1.8), encoded by cst:CLOST_0588 or ntr:B0W44_04475.
- Phosphate => GDP in the cytosol. Polyribonucleotide:Phosphate Guanylyltransferase (EC 2.7.7.8), encoded by fnu:FN1708 or marr:BKP56_08230.
- Phosphate => ADP in the cytosol. Polyribonucleotide:Phosphate Adenylyltransferase (EC 2.7.7.8), encoded by fnu:FN1708 or marr:BKP56_08230.
- ATP + GTP <=> AMP + 2 H+ + Guanosine 5'-triphosphate,3'-diphosphate in the cytosol. Gtp Diphosphokinase (EC 2.7.6.5), encoded by fnu:FN1482 or fnu:FN0926.
- Guanosine 5'-triphosphate,3'-diphosphate + H2O => Guanosine 3',5'-bis(diphosphate) + Phosphate + H+ in the cytosol. Guanosine-5'-Triphosphate,3'-Diphosphate Pyrophosphatase (EC 3.6.1.11, 3.6.1.40), encoded by tid:Thein_0147 or fnu:FN0871 or tav:G4V39_10830.
- H2O + Guanosine 3',5'-bis(diphosphate) => PPi + GDP in the cytosol. Guanosine-3',5'-bis(diphosphate) 3'-pyrophosphohydrolase (EC 3.1.7.2), encoded by fnu:FN1482.
- 5-Amino-4-imidazolecarboxyamide + PRPP => AICAR + PPi + H+ in the cytosol. 1-(5'-Phosphoribosyl)-5-Amino-4-Imidazolecarboxamide:Pyrophosphate Phosphoribosyltransferase (EC 2.4.2.7), encoded by syf:Synpcc7942_2454 or fnu:FN2073 or fnu:FN1483.
- ATP => PPi + H+ + cAMP in the cytosol. Adenylate Cyclase, Nucleus (EC 4.6.1.1), encoded by sok:D0B54_20820 or len:LEP3755_10520 or lmay:DPV73_03925 or ter:Tery_3412.
- cAMP + H2O => AMP + H+ in the cytosol. Adenosine 3',5'-Phosphate 5'-Nucleotidohydrolase, Nucleus (EC 3.1.4.17, 3.1.4.53), encoded by ccoh:SAMEA4530647_0482.
- GTP => cGMP + PPi + H+ in the cytosol. Guanylate Cyclase, Nucleus (EC 4.6.1.1, 4.6.1.2), encoded by sok:D0B54_20820 or len:LEP3755_10520 or lmay:DPV73_03925 or ter:Tery_3412.
- ATP + APS => Sulfate + AppppA + H+ in the cytosol. APS:ATP adenylyltransferase (EC 2.7.7.53), encoded by pfi:PFC_04760.
- H2O + AppppA <=> 2 ADP in the cytosol. Bis(5'-Nucleosyl)-Tetraphosphatase (Symmetrical) (EC 3.6.1.41), encoded by bbay:A4V04_08670.
- ATP + ADP => Phosphate + H+ + AppppA in the cytosol. ADP:ATP adenylyltransferase (EC 2.7.7.53), encoded by pfi:PFC_04760.
- PPi + APS => ATP + Sulfate in the cytosol. Sulfate Adenylyltransferase (EC 2.7.7.4), encoded by azm:DM194_02820 or nmv:NITMOv2_0338 or rpe:RPE_1761 or pmob:HG718_01310 or ate:Athe_1194 or acal:BUM88_04845.
- ATP + APS <=> ADP + 3-phosphoadenylylsulfate + H+ in the cytosol. Adenylylsulfate Kinase (EC 2.7.1.25), encoded by azm:DM194_02820 or nmv:NITMOv2_0338 or rpe:RPE_1761 or pmob:HG718_01310.
- deoxyribose-1-phosphate + Guanine => Deoxyguanosine + Phosphate in the cytosol. Deoxyguanosine:orthophosphate ribosyltransferase (EC 2.4.2.1, 2.4.2.4), encoded by apv:Apar_0977 or fnu:FN0435.
- Adenosine + Phosphate <=> Adenine + Ribose 1-phosphate in the cytosol. Purine Nucleoside Phosphorylase (EC 2.4.2.1), encoded by apv:Apar_0977 or fnu:FN0435.
- PRPP + Adenine => PPi + AMP + H+ in the cytosol. ADENPRIBOSYLTRAN-RXN (EC 2.4.2.7, 2.4.2.8), encoded by fnu:FN0288 or syf:Synpcc7942_2454 or fnu:FN2073 or fnu:FN1483.
- Adenine + deoxyribose-1-phosphate => Deoxyadenosine + Phosphate in the cytosol. Deoxyadenosine:orthophosphate ribosyltransferase (EC 2.4.2.1), encoded by apv:Apar_0977 or fnu:FN0435.
- ATP + Deoxyadenosine <=> ADP + H+ + dAMP in the cytosol. ATP:deoxyadenosine 5'-phosphotransferase (EC 2.7.1.76), no gene assigned.
- HYXN + Ribose 1-phosphate => Inosine + Phosphate in the cytosol. Inosine:Phosphate Alpha-D-Ribosyltransferase (EC 2.4.2.1, 2.4.2.15), encoded by apv:Apar_0977 or fnu:FN0435.
- XAN + Ribose 1-phosphate => Xanthosine + Phosphate in the cytosol. Xanthosine:Orthophosphate Ribosyltransferase (EC 2.4.2.-, 2.4.2.1), encoded by apv:Apar_0977 or fnu:FN0435.
- Guanine + Ribose 1-phosphate => Guanosine + Phosphate in the cytosol. Purine Nucleoside Phosphorylase (EC 2.4.2.1, 2.4.2.15), encoded by apv:Apar_0977 or fnu:FN0435.
- HYXN + deoxyribose-1-phosphate => Deoxyinosine + Phosphate in the cytosol. Deoxyinosine:orthophosphate ribosyltransferase (EC 2.4.2.1, 2.4.2.4), encoded by apv:Apar_0977 or fnu:FN0435.
- PPi => ATP in the cytosol. AMP polynucleotidylexotransferase (EC 2.7.7.19, 2.7.7.48, 2.7.7.6), encoded by fnu:FN2036 or coo:CCU_27490 or fnu:FN1283 or fnu:FN2035 or fhw:RN87_02635.
- PPi => GTP in the cytosol. Gtp:Rna Guanylyltransferase (Dna-Directed) (EC 2.7.7.48, 2.7.7.6), encoded by fnu:FN2036 or coo:CCU_27490 or fnu:FN1283 or fnu:FN2035 or fhw:RN87_02635.
- H2O + L-Glutamine + PRPP => 5-Phosphoribosylamine + PPi + L-Glutamate + H+ in the cytosol. Glutamine Ribosylpyrophosphate 5-Phosphate Amidotransferase (EC 2.4.2.14), encoded by fnu:FN0987.
- ATP + Glycine + 5-Phosphoribosylamine => ADP + Phosphate + H+ + GAR in the cytosol. Phosphoribosylglycinamide Synthetase (EC 6.3.4.13), encoded by fnu:FN0981.
- ADPribose + H2O => AMP + 2 H+ + ribose-5-phosphate in the cytosol. Adp-Ribose Pyrophosphatase (EC 3.6.1.-, 3.6.1.13, 3.6.1.21), encoded by gfe:Gferi_14420 or cbe:Cbei_2546 or fus:HMPREF0409_00834 or fhw:RN87_07610.
- 5'-Phosphoribosyl-4-carboxy-5-aminoimidazole + ATP + L-Aspartate => ADP + Phosphate + 2 H+ + SAICAR in the cytosol. Phosphoribosylaminoimidazole-Succinocarboxamide Synthetase (EC 6.3.2.6), encoded by fnu:FN0988.
- 5'-Phosphoribosyl-4-carboxy-5-aminoimidazole => 5-phosphoribosyl-5-carboxyaminoimidazole + H+ in the cytosol. 5-carboxyamino-1-(5-phospho-D-ribosyl)imidazole carboxymutase (EC 5.4.99.18), encoded by fhw:RN87_07835.
- ATP + AMP + H+ <=> 2 ADP in the cytosol. Adenylokinase (EC 2.7.4.3), encoded by fnt:HMPREF0405_00482.

Genes: fnu:FN0705, aaxa:NCTC10138_00417, fnu:FN1576, fnu:FN0917, fnu:FN1830, cau:Caur_1621, cts:Ctha_0031, fnu:FN0536, fnu:FN0281, fnu:FN0617, fva:FV113G1_23770, fnu:FN1383, dav:DESACE_03905, got:AXE85_05415, psor:RSJ16_14285, fne:FSDG_01388, fnu:FN0102, saf:SULAZ_1426, mana:MAMMFC1_02834, mhw:ACT01_02145, elm:ELI_2452, cfm:BJL90_02685, fnu:FN0245, fnu:FN1444, fnu:FN0990, fnu:FN0288, syf:Synpcc7942_2454, fnu:FN2073, fnu:FN1483, tid:Thein_0147, fnu:FN0871, tav:G4V39_10830, fnu:FN0982, cst:CLOST_0588, ntr:B0W44_04475, fnu:FN1708, marr:BKP56_08230, fnu:FN1231, fnu:FN0368, ccoh:SAMEA4530647_0482, fnu:FN1482, fnu:FN0926, sok:D0B54_20820, len:LEP3755_10520, lmay:DPV73_03925, ter:Tery_3412, pfi:PFC_04760, azm:DM194_02820, nmv:NITMOv2_0338, rpe:RPE_1761, pmob:HG718_01310, ate:Athe_1194, acal:BUM88_04845, apv:Apar_0977, fnu:FN0435, fnu:FN0985, fhw:RN87_07820, fnu:FN2036, coo:CCU_27490, fnu:FN1283, fnu:FN2035, fhw:RN87_02635, fnu:FN2033, fnu:FN0987, bbay:A4V04_08670, gfe:Gferi_14420, cbe:Cbei_2546, fus:HMPREF0409_00834, fhw:RN87_07610, fnu:FN1765, fnu:FN0988, fhw:RN87_07835, fnt:HMPREF0405_00482, fnu:FN1605, fnu:FN0981, acta:C1701_22355, lvs:LOKVESSMR4R_01654